iJL846 (Fxe/biomodels): Transport (part 2 of 2)
Organism: an organism or community that the file does not name
235 reactions and 262 genes.
The model file names no subsystems; reactions are grouped by the subsystem or pathway that their identifiers have in BiGG, VMH, KEGG or MetaCyc, so a group may be only a fragment of its pathway.

reaction | equation | compartment | EC | gene rule | PMID
RNX_LC2W780: Dipeptide transport via ABC system ala-thr | ala-L-Thr-L [extracellular space] + ATP + H2O -> ADP + ala-L-Thr-L + H+ + Phosphate | several | - | (LC2W_2059 or LC2W_0231) or (LC2W_2064 or LC2W_0297 or LC2W_2101 or LC2W_1373 or LC2W_0160 or LC2W_2101 or LC2W_3007 or LC2W_1780) or (LC2W_2060 or LC2W_1784) or (LC2W_1781 or LC2W_2062 or LC2W_2201) | -
RNX_LC2W781: Dipeptide transport via ABC system ala-glu | ala-L-glu-L [extracellular space] + ATP + H2O -> ADP + ala-L-glu-L + H+ + Phosphate | several | - | (LC2W_2059 or LC2W_0231) or (LC2W_2064 or LC2W_0297 or LC2W_2101 or LC2W_1373 or LC2W_0160 or LC2W_2101 or LC2W_3007 or LC2W_1780) or (LC2W_2060 or LC2W_1784) or (LC2W_1781 or LC2W_2062 or LC2W_2201) | -
RNX_LC2W782: Dipeptide transport via ABC system met-ala | ATP + H2O + met-L-ala-L [extracellular space] -> ADP + H+ + met-L-ala-L + Phosphate | several | - | (LC2W_2059 or LC2W_0231) or (LC2W_2064 or LC2W_0297 or LC2W_2101 or LC2W_1373 or LC2W_0160 or LC2W_2101 or LC2W_3007 or LC2W_1780) or (LC2W_2060 or LC2W_1784) or (LC2W_1781 or LC2W_2062 or LC2W_2201) | -
RNX_LC2W783: Dipeptide transport via ABC system ala-leu | ala-L-leu-L [extracellular space] + ATP + H2O -> ADP + ala-L-leu-L + H+ + Phosphate | several | - | (LC2W_2059 or LC2W_0231) or (LC2W_2064 or LC2W_0297 or LC2W_2101 or LC2W_1373 or LC2W_0160 or LC2W_2101 or LC2W_3007 or LC2W_1780) or (LC2W_2060 or LC2W_1784) or (LC2W_1781 or LC2W_2062 or LC2W_2201) | -
RNX_LC2W784: Dipeptide transport via ABC system gly-pro-L | ATP + gly-pro-L [extracellular space] + H2O -> ADP + gly-pro-L + H+ + Phosphate | several | - | (LC2W_2059 or LC2W_0231) or (LC2W_2064 or LC2W_0297 or LC2W_2101 or LC2W_1373 or LC2W_0160 or LC2W_2101 or LC2W_3007 or LC2W_1780) or (LC2W_2060 or LC2W_1784) or (LC2W_1781 or LC2W_2062 or LC2W_2201) | -
RNX_LC2W785: Dipeptide transport via ABC system gly-asp | ATP + gly-asp-L [extracellular space] + H2O -> ADP + gly-asp-L + H+ + Phosphate | several | - | (LC2W_2059 or LC2W_0231) or (LC2W_2064 or LC2W_0297 or LC2W_2101 or LC2W_1373 or LC2W_0160 or LC2W_2101 or LC2W_3007 or LC2W_1780) or (LC2W_2060 or LC2W_1784) or (LC2W_1781 or LC2W_2062 or LC2W_2201) | -
RNX_LC2W786: Gly-Leu ABC transporters | ATP + gly-leu-L [extracellular space] + H2O -> ADP + gly-leu-L + H+ + Phosphate | several | - | (LC2W_2059 or LC2W_0231 or LC2W_2059) or (LC2W_2064 or LC2W_0297 or LC2W_2101 or LC2W_1373 or LC2W_0160 or LC2W_2101 or LC2W_3007 or LC2W_1780) or (LC2W_2060 or LC2W_1784) or (LC2W_1781 or LC2W_2062 or LC2W_2201) | -
RNX_LC2W787: Gly-Try ABC transporters | Gly-Tyr [extracellular space] + ATP + H2O -> Gly-Tyr + ADP + H+ + Phosphate | several | - | (LC2W_2059 or LC2W_0231 or LC2W_2059) or (LC2W_2064 or LC2W_0297 or LC2W_2101 or LC2W_1373 or LC2W_0160 or LC2W_2101 or LC2W_3007 or LC2W_1780) or (LC2W_2060 or LC2W_1784) or (LC2W_1781 or LC2W_2062 or LC2W_2201) | -
RNX_LC2W788: Dipeptide transport via ABC system gly-gln | ATP + gly-gln-L [extracellular space] + H2O -> ADP + gly-gln-L + H+ + Phosphate | several | - | (LC2W_2059 or LC2W_0231 or LC2W_2059) or (LC2W_2064 or LC2W_0297 or LC2W_2101 or LC2W_1373 or LC2W_0160 or LC2W_2101 or LC2W_3007 or LC2W_1780) or (LC2W_2060 or LC2W_1784) or (LC2W_1781 or LC2W_2062 or LC2W_2201) | -
RNX_LC2W789: Maltotriose transport via ABC system | ATP + H2O + Maltotriose C18H32O16 [extracellular space] -> ADP + H+ + Maltotriose + Phosphate | several | - | (LC2W_1138 or LC2W_1143) and LC2W_1136 and (LC2W_2971 or LC2W_1145) and LC2W_1137 | -
RNX_LC2W790: L-cystine transport via ABC system | ATP + cyst-L [extracellular space] + H2O -> ADP + cyst-L + H+ + Phosphate | several | - | (LC2W_0668 and LC2W_0454) and (LC2W_0456 and LC2W_0455) and LC2W_0453 | -
RNX_LC2W791: cadmium transport out via ABC system | ATP + Cadmium + H2O -> ADP + Cadmium [extracellular space] + H+ + Phosphate | several | - | LC2W_0781 or LC2W_1920 or LC2W_0104 | -
RNX_LC2W792: Mercury Hg+2 ABC transporter | ATP + H2O + Mercury charged 2 -> ADP + H+ + Mercury charged 2 Hg [extracellular space] + Phosphate | several | - | LC2W_0781 or LC2W_1920 or LC2W_0104 | -
RNX_LC2W793: Copper transport via ABC system | ATP + Copper [extracellular space] + H2O -> ADP + Copper + H+ + Phosphate | several | - | LC2W_0781 or LC2W_1920 or LC2W_0104 | -
RNX_LC2W794: Lead Pb+2 ABC transporter | Pb + ATP + H2O -> Pb [extracellular space] + ADP + H+ + Phosphate | several | - | LC2W_0781 or LC2W_1920 or LC2W_0104 | -
RNX_LC2W795: folate transport via ECF system | ATP + Folate [extracellular space] + H2O <-> ADP + Folate + H+ + Phosphate | several | - | LC2W_2413 and LC2W_2632 and LC2W_2634 and LC2W_2633 | -
RNX_LC2W797: Na+/malate symporter,MaeP | mal-L [extracellular space] + Sodium [extracellular space] -> mal-L + Sodium | several | - | LC2W_3074 | -
RNX_LC2W819: malate proton symporter | H+ [extracellular space] + mal-L [extracellular space] <-> H+ + mal-L | several | - | LC2W_0806 | -
RNX_LC2W798: Biotin transport via ECF system | ATP + Biotin [extracellular space] + H2O -> ADP + Biotin + H+ + Phosphate | several | - | LC2W_2375 and (LC2W_0305 or LC2W_0435 or LC2W_2632) and ((LC2W_0304 or LC2W_0434 or LC2W_2634) and (LC2W_0304 or LC2W_0434 or LC2W_2633)) | -
RNX_LC2W799: thymidine transport in via proton symport | H+ [extracellular space] + Thymidine C10H14N2O5 [extracellular space] -> H+ + Thymidine | several | - | LC2W_2362 | -
RNX_LC2W800: melibiose transport in via symport | H+ [extracellular space] + Melibiose C12H22O11 [extracellular space] -> H+ + Melibiose | several | - | LC2W_1994 | -
RNX_LC2W801: uracil transport in via proton symport | H+ [extracellular space] + Uracil [extracellular space] -> H+ + Uracil | several | - | LC2W_1627 | -
RNX_LC2W802: glucose permease | glc-D [extracellular space] + H+ [extracellular space] -> glc-D + H+ | several | - | LC2W_1290 | -
RNX_LC2W803: xanthine transport in via proton symport | H+ [extracellular space] + Xanthine [extracellular space] -> H+ + Xanthine | several | - | LC2W_1281 | -
RNX_LC2W903: xanthine reversible transport (periplasm) | Xanthine [periplasm] <-> Xanthine | several | - | - | -
RNX_LC2W804: Malate/Lactate antiport | lac-L + mal-L [extracellular space] -> lac-L [extracellular space] + mal-L | several | - | LC2W_0806 or LC2W_0817 | -
RNX_LC2W805: L-serine via sodium symport | H+ [extracellular space] + ser-L [extracellular space] -> H+ + ser-L | several | - | LC2W_0696 | -
RNX_LC2W806: L-threonine via sodium symport | Sodium [extracellular space] + thr-L [extracellular space] -> Sodium + thr-L | several | - | LC2W_0696 | -
RNX_LC2W807: sodium transport out via proton antiport | H+ [extracellular space] + Sodium -> H+ + Sodium [extracellular space] | several | - | LC2W_0628 or LC2W_0830 or LC2W_1158 | -
RNX_LC2W808: guanine transport in via proton symport | Guanine [extracellular space] + H+ [extracellular space] -> Guanine + H+ | several | - | LC2W_0135 | -
RNX_LC2W902: Guanine transport via diffusion (periplasm) | Guanine [periplasm] <-> Guanine | several | - | - | -
RNX_LC2W809: hypoxanthine transport in via proton symport | H+ [extracellular space] + Hypoxanthine [extracellular space] -> H+ + Hypoxanthine | several | - | LC2W_0135 | -
RNX_LC2W810: Nicotinic acid uptake | Nicotinate [extracellular space] -> Nicotinate | several | - | - | -
RNX_LC2W811: inositol transport in via proton symport | H+ [extracellular space] + Myo-Inositol [extracellular space] -> H+ + Myo-Inositol | several | - | LC2W_1934 or LC2W_0207 | -
RNX_LC2W812: L-lysine transport in/out via ABC transport | H+ [extracellular space] + lys-L [extracellular space] <-> H+ + lys-L | several | - | LC2W_3046 and LC2W_3047 | -
RNX_LC2W815: D-Xylose transport via proton symporter | H+ [extracellular space] + xyl-D [extracellular space] <-> H+ + xyl-D | several | - | LC2W_1934 or LC2W_0207 | -
RNX_LC2W816: proton-coupled thiamine transporter (ABC) | ATP + H2O + Thiamin [extracellular space] <-> ADP + H+ + Phosphate + Thiamin | several | - | (LC2W_1933 or LC2W_0307) and LC2W_2632 and LC2W_2634 and LC2W_2633 | -
RNX_LC2W817: L-alanine transport via diffusion | ala-L [extracellular space] + H+ [extracellular space] <-> ala-L + H+ | several | - | LC2W_1191 | -
RNX_LC2W818: glycine transport in/out via proton symport | Glycine [extracellular space] + H+ [extracellular space] <-> Glycine + H+ | several | - | LC2W_1191 | -
RNX_LC2W820: ammonia transport via diffusion | Ammonium [extracellular space] <-> Ammonium | several | - | LC2W_0716 | -
RNX_LC2W824: D-lactate transport via proton symport | H+ [extracellular space] + lac-D [extracellular space] <-> H+ + lac-D | several | - | LC2W_0657 | -
RNX_LC2W825: Alpha-ketoglutarate permease | 2-Oxoglutarate [extracellular space] + H+ [extracellular space] <-> 2-Oxoglutarate + H+ | several | - | LC2W_0457 | -
RNX_LC2W827: L-methionine transport via diffusion | met-L [extracellular space] <-> met-L | several | - | LC2W_0433 | -
RNX_LC2W829: L-Tyrosine transport via ABC system | H+ [extracellular space] + tyr-L [extracellular space] <-> H+ + tyr-L | several | - | - | -
RNX_LC2W830: D-gluconate transport via proton symport | glcn-D [extracellular space] + H+ [extracellular space] <-> glcn-D + H+ | several | - | LC2W_0220 | -
RNX_LC2W901: D-gluconate transport via proton symport, reversible (periplasm) | glcn-D [periplasm] + H+ [periplasm] <-> glcn-D + H+ | several | - | LC2W_0220 | -
RNX_LC2W831: glycolate transport via proton symport | Glycolate C2H3O3 [extracellular space] + H+ [extracellular space] <-> Glycolate + H+ | several | - | - | -
RNX_LC2W833: ethanol transport in/out via diffusion | Ethanol [extracellular space] <-> Ethanol | several | - | - | -
RNX_LC2W834: O2 transport in via diffusion | O2 [extracellular space] <-> O2 | several | - | - | -
RNX_LC2W835: CO2 transport out via diffusion | CO2 [extracellular space] <-> CO2 | several | - | - | -
RNX_LC2W836: SO2 transport | Sulfur dioxide [extracellular space] <-> Sulfur dioxide | several | - | - | -
RNX_LC2W837: inosine transport in via proton symport | H+ [extracellular space] + Inosine [extracellular space] <-> H+ + Inosine | several | - | - | -
RNX_LC2W838: H2O transport via diffusion | H2O [extracellular space] <-> H2O | several | - | - | -
RNX_LC2W839: pyridoxal transport via facilitated diffusion or trapping | H+ [extracellular space] + Pyridoxal [extracellular space] <-> H+ + Pyridoxal | several | - | - | -
RNX_LC2W840: (R)-acetoin diffusion | R Acetoin C4H8O2 [extracellular space] <-> R Acetoin | several | - | - | -
RNX_LC2W841: diacetyl diffusion | Diacetyl <-> Diacetyl C4H6O2 [extracellular space] | several | - | - | -
RNX_LC2W842: formate transport in via proton symport | Formate [extracellular space] + H+ [extracellular space] <-> Formate + H+ | several | - | - | -
RNX_LC2W843: acetate transport in/out via proton symport | Acetate [extracellular space] + H+ [extracellular space] <-> Acetate + H+ | several | - | - | -
RNX_LC2W844: riboflavin transport in via ECF | ATP + H2O + Riboflavin C17H20N4O6 [extracellular space] -> ADP + H+ + Phosphate + Riboflavin | several | - | LC2W_1537 and LC2W_2634 and LC2W_2633 and LC2W_2632 | -
RNX_LC2W845: Pantothenate reversible transport via ECF | ATP + H2O + (R)-Pantothenate [extracellular space] <-> ADP + H+ + Phosphate + (R)-Pantothenate | several | - | LC2W_1968 and LC2W_2634 and LC2W_2633 and LC2W_2632 | -
RNX_LC2W853: guanine transport in via proton symport (periplasm) | Guanine [periplasm] + H+ [periplasm] -> Guanine + H+ | several | - | LC2W_1281 or LC2W_1627 | -
RNX_LC2W854: xanthine transport in via proton symport (periplasm) | H+ [periplasm] + Xanthine [periplasm] -> H+ + Xanthine | several | - | LC2W_1281 or LC2W_1627 | -
RNX_LC2W855: L-proline transport in via proton symport (periplam) | H+ [periplasm] + pro-L [periplasm] -> H+ + pro-L | several | - | LC2W_1191 | -
RNX_LC2W856: D-alanine transport in via proton symport (periplasm) | ala-D [periplasm] + H+ [periplasm] -> ala-D + H+ | several | - | LC2W_1191 | -
RNX_LC2W857: phosphatidate transport via ABC system (n-C12:0, periplasm) | ATP + H2O + pa_LCL -> ADP + H+ + pa_LCL [periplasm] + Phosphate | several | - | LC2W_1161 or LC2W_3057 or LC2W_2059 or LC2W_2756 or LC2W_0231 or LC2W_1053 or LC2W_0479 or LC2W_1052 | -
RNX_LC2W858: phosphatidylglycerophosphate transport via ABC system (n-C12:0, periplasm) | ATP + H2O + pgp_LCL -> ADP + H+ + pgp_LCL [periplasm] + Phosphate | several | - | LC2W_1161 or LC2W_3057 or LC2W_2059 or LC2W_2756 or LC2W_0231 or LC2W_1053 or LC2W_0479 or LC2W_1052 | -
RNX_LC2W859: phosphatidylglycerol transport via ABC system (n-C12:0, periplasm) | ATP + H2O + pg_LCL -> ADP + H+ + pg_LCL [periplasm] + Phosphate | several | - | LC2W_1161 or LC2W_3057 or LC2W_2059 or LC2W_2756 or LC2W_0231 or LC2W_1053 or LC2W_0479 or LC2W_1052 | -
RNX_LC2W865: L-histidine transport via ABC system (periplasm) | ATP + H2O + his-L [periplasm] -> ADP + H+ + his-L + Phosphate | several | - | LC2W_3059 or LC2W_2138 or LC2W_2137 | -
RNX_LC2W866: D-glucose transport via PEP:Pyr PTS (periplasm) | glc-D [periplasm] + Phosphoenolpyruvate -> D-Glucose 6-phosphate + Pyruvate | several | - | (LC2W_3040 and LC2W_3039 and LC2W_3038 and LC2W_1936 and LC2W_1935) or (LC2W_2890 and LC2W_0695 and LC2W_1936 and LC2W_1935) or (LC2W_2890 and LC2W_2875 and LC2W_1936 and LC2W_1935) | -
RNX_LC2W869: sn-Glycerol 3-phosphate transport via ABC system (periplasm) | ATP + gl3p [periplasm] + H2O -> ADP + gl3p + H+ + Phosphate | several | - | LC2W_2969 or LC2W_2970 or (LC2W_1142 or LC2W_3049 or LC2W_2968) | -
RNX_LC2W871: maltose transport via PEP:Pyr PTS (periplasm) | Maltose C12H22O11 [periplasm] + Phosphoenolpyruvate -> Maltose 6'-phosphate + Pyruvate | several | - | LC2W_2890 and (LC2W_0695 or LC2W_2875) and LC2W_1936 and LC2W_1935 | -
RNX_LC2W876: L-methionine transport via ABC system (periplasm) | ATP + H2O + met-L [periplasm] -> ADP + H+ + met-L + Phosphate | several | - | LC2W_1347 and LC2W_1439 and LC2W_1345 | -
RNX_LC2W877: maltose transport via ABC system (periplasm) | ATP + H2O + Maltose C12H22O11 [periplasm] -> ADP + H+ + Maltose + Phosphate | several | - | LC2W_1136 and LC2W_1137 and LC2W_2741 | -
RNX_LC2W878: sodium transport out via proton antiport (cytoplasm to periplasm) | H+ [periplasm] + Sodium -> H+ + Sodium [periplasm] | several | - | LC2W_0628 or LC2W_0830 or LC2W_1158 | -
RNX_LC2W880: L-leucine transport via ABC system (periplasm) | ATP + H2O + leu-L [periplasm] -> ADP + H+ + leu-L + Phosphate | several | - | LC2W_0257 and LC2W_0256 and LC2W_0254 and LC2W_0253 | -
RNX_LC2W881: L-isoleucine transport via ABC system (periplasm) | ATP + H2O + ile-L [periplasm] -> ADP + H+ + ile-L + Phosphate | several | - | LC2W_0253 or (peg_._265 or peg_._264) or LC2W_0257 or LC2W_1052 or LC2W_0254 | -
RNX_LC2W882: L-valine transport via ABC system (periplasm) | ATP + H2O + val-L [periplasm] -> ADP + H+ + Phosphate + val-L | several | - | LC2W_0253 or (peg_._265 or peg_._264) or LC2W_0257 or LC2W_0254 or LC2W_1052 | -
RNX_LC2W883: choline transport via ABC system (periplasm) | ATP + Choline C5H14NO [periplasm] + H2O -> ADP + Choline + H+ + Phosphate | several | - | LC2W_0058 and LC2W_1588 and LC2W_2787 and LC2W_0059 | -
RNX_LC2W885: 1,2 diacylglycerol transport via flipping (periplasm to cytoplasm, n-C12:0) | dag_LCL [periplasm] -> dag_LCL | several | - | - | -
RNX_LC2W886: NMN transport via NMN glycohydrolase (periplasm) | H2O + NMN C11H14N2O8P [periplasm] -> H+ + Nicotinamide + Alpha-D-Ribose 5-phosphate | several | - | - | -
RNX_LC2W888: L-arginine transport via ABC system (periplasm) | arg-L [periplasm] + ATP + H2O -> ADP + arg-L + H+ + Phosphate | several | - | LC2W_3059 or LC2W_2138 or LC2W_2137 | -
RNX_LC2W14: Protein-N(pai)-phosphohistidine | Phosphoenolpyruvate + sali [extracellular space] -> Pyruvate + sali6p | several | - | LC2W_2890 or LC2W_2244 or LC2W_2875 or LC2W_0695 | -
RNX_LC2W891: NMN permease (periplasm) | NMN C11H14N2O8P [periplasm] <-> NMN | several | - | LC2W_2612 | -
RNX_LC2W893: L-asparagine reversible transport via proton symport (periplasm) | asn-L [periplasm] + H+ [periplasm] <-> asn-L + H+ | several | - | LC2W_1191 | -
RNX_LC2W894: ammonia reversible transport (periplasm) | Ammonium [periplasm] <-> Ammonium | several | - | LC2W_0716 | -
RNX_LC2W895: Probable phospholipid-transporting ATPase | ATP + clpn_LCL [periplasm] + H2O <-> ADP + clpn_LCL + H+ + Phosphate | several | - | LC2W_0632 | -
RNX_LC2W896: citrate transport Ca2+-preferring | Citrate [extracellular space] + H+ [extracellular space] <-> Citrate + H+ | several | - | LC2W_2040 | -
RNX_LC2W904: phosphate reversible transport via symport (periplasm) | H+ [periplasm] + Phosphate [periplasm] <-> H+ + Phosphate | several | - | - | -
RNX_LC2W905: N-Acetyl-D-muramoate transport via PEP:Pyr PTS | N-Acetyl-D-muramoate [extracellular space] + Phosphoenolpyruvate -> N-acetylmuramate 6-phosphate + Pyruvate | several | - | LC2W_2890 | -
RNX_LC2W906: D-glucose transport via PEP:Pyr PTS | glc-D [extracellular space] + Phosphoenolpyruvate -> D-Glucose 6-phosphate + Pyruvate | several | - | LC2W_2890 and LC2W_1935 and LC2W_2875 | -
RNX_LC2W907: N-Acetyl-D-glucosamine transport via PEP:Pyr PTS | N-Acetyl-D-glucosamine [extracellular space] + Phosphoenolpyruvate -> N-Acetyl-D-glucosamine 6-phosphate + Pyruvate | several | - | LC2W_2890 and LC2W_1935 and LC2W_0695 | -
RNX_LC2W908: N-Acetylgalactosamine transport via PEP:Pyr PTS | N Acetyl D galactosamine [extracellular space] + Phosphoenolpyruvate -> N Acetyl D galactosamine 6 phosphate C8H16NO9P + Pyruvate | several | - | LC2W_2857 and LC2W_1935 and LC2W_2855 and LC2W_0439 and LC2W_2854 and LC2W_2856 | -
RNX_LC2W909: mannitol transport via PEP:Pyr PTS | D-Mannitol [extracellular space] + Phosphoenolpyruvate -> D-Mannitol 1-phosphate + Pyruvate | several | - | (LC2W_1935 and LC2W_2917 and LC2W_3105) or (LC2W_3105 or LC2W_3107 or LC2W_0450 or LC2W_2920 or LC2W_0420) | -
RNX_LC2W910: D-sorbitol transport via PEP:Pyr PTS | Phosphoenolpyruvate + sbt-D [extracellular space] -> Pyruvate + D-Sorbitol 6-phosphate | several | - | LC2W_1935 and (LC2W_2904 or LC2W_1008) and (LC2W_2905 or LC2W_2906) | -
RNX_LC2W911: Galactitol transport via PEP:Pyr PTS | Galactitol [extracellular space] + Phosphoenolpyruvate -> Galactitol 1-phosphate + Pyruvate | several | - | LC2W_1935 and (LC2W_2839 or LC2W_2749 or LC2W_2952 or LC2W_0390 or LC2W_0742) and (LC2W_2838 or LC2W_0743 or LC2W_2951) and (LC2W_2837 or LC2W_2950 or LC2W_0744) | -
RNX_LC2W912: trehalose transport via PEP:Pyr PTS | Phosphoenolpyruvate + Trehalose [extracellular space] -> Pyruvate + Alpha,alpha'-Trehalose 6-phosphate | several | - | LC2W_1935 and (LC2W_0695 or LC2W_1268 or LC2W_2340) | -
RNX_LC2W913: cellobiose transport via PEP:Pyr PTS | Cellobiose [extracellular space] + Phosphoenolpyruvate -> 6-Phospho-beta-D-glucosyl-(1,4)-D-glucose + Pyruvate | several | - | LC2W_1935 and (LC2W_0292 or LC2W_0515 or LC2W_0517 or LC2W_1240 or LC2W_1956 or LC2W_2213 or LC2W_2827 or LC2W_3028) and (LC2W_0291 or LC2W_1957 or LC2W_2405 or LC2W_3027) and (LC2W_0259 or LC2W_0290 or LC2W_0516 or LC2W_1954 or LC2W_2217 or LC2W_2833 or LC2W_3025) | -
RNX_LC2W914: D-fructose transport via PEP:Pyr PTS | D-Fructose [extracellular space] + Phosphoenolpyruvate -> D-Fructose 1-phosphate + Pyruvate | several | - | LC2W_1935 and ((LC2W_1512 or LC2W_2817) or (LC2W_0393 and (LC2W_0399 or LC2W_0394 or LC2W_0405) and (LC2W_0394 or LC2W_0405 or LC2W_0283 or LC2W_0475 or LC2W_2826 or LC2W_2855 or LC2W_2981 or LC2W_0282 or LC2W_0384 or LC2W_0369))) | -
RNX_LC2W915: D-galactose transport via PEP:Pyr PTS | gal-D [extracellular space] + Phosphoenolpyruvate -> gal6p + Pyruvate | several | - | LC2W_0744 and LC2W_0743 | -
RNX_LC2W916: L-Sorbose transport via PEP:Pyr PTS | Phosphoenolpyruvate + srb-L [extracellular space] -> Pyruvate + Sorbose 1-phosphate | several | - | LC2W_0424 and (LC2W_0425 or LC2W_0282) and (LC2W_0384 or LC2W_0426) | -
RNX_LC2W917: L-ascorbate transport via PEP:Pyr PTS | ascb-L [extracellular space] + H+ + Phosphoenolpyruvate -> L-ascorbate-6-phosphate + Pyruvate | several | - | (LC2W_0068 and LC2W_0069 and LC2W_0070) or (LC2W_0341 and LC2W_0342 and LC2W_0343) or (LC2W_2915 and LC2W_2916 and LC2W_2917) | -
RNX_LC2W918: D-mannose transport via PEP:Pyr PTS | D-Mannose [extracellular space] + Phosphoenolpyruvate -> D-Mannose 6-phosphate + Pyruvate | several | - | (LC2W_3039 or LC2W_0425 or LC2W_3040 or LC2W_0424 or LC2W_3038 or LC2W_0426) and LC2W_1936 and LC2W_1935 | -
RNX_LC2W919: sucrose transport via PEP:Pyr PTS | Phosphoenolpyruvate + Sucrose C12H22O11 [extracellular space] -> Pyruvate + Sucrose 6-phosphate | several | - | (LC2W_1935 and LC2W_2244 and LC2W_2245) or LC2W_2245 | -
RNX_LC2W920: Lactose transport via PEP:Pyr PTS | Lactose C12H22O11 [extracellular space] + Phosphoenolpyruvate -> lcts6p + Pyruvate | several | - | (LC2W_0743 or LC2W_p08) and LC2W_0732 and (LC2W_2217 or LC2W_p06) | -
RNX_LC2W921: tagatose transport via PEP:Pyr PTS | Phosphoenolpyruvate + tag [extracellular space] -> Pyruvate + tag6p-D | several | - | - | -
RNX_LC2W922: glycerol transport in/out via diffusion reversible | Glycerol <-> Glycerol [extracellular space] | several | - | LC2W_0726 or LC2W_0878 | -
RNX_LC2W897: glycerol transport via diffusion (extracellular to periplasm) | Glycerol [extracellular space] <-> Glycerol [periplasm] | several | - | LC2W_0726 or LC2W_0878 | -
RNX_LC2W923: L-arginine transport in via proton symport | arg-L [extracellular space] + H+ [extracellular space] -> arg-L + H+ | several | - | LC2W_2012 | -
RNX_LC2W924: manganese transport in via proton symport | H+ [extracellular space] + Manganese [extracellular space] -> H+ + Manganese | several | - | LC2W_2117 or LC2W_2095 | -
RNX_LC2W925: L-asparagine transport in via proton symport | asn-L [extracellular space] + ATP + H2O -> ADP + asn-L + H+ + Phosphate | several | - | - | -
RNX_LC2W926: L-histidine transport | H+ [extracellular space] + his-L [extracellular space] -> H+ + his-L | several | - | - | -
RNX_LC2W927: adenine transport via proton symport reversible | Adenine [extracellular space] + H+ [extracellular space] <-> Adenine + H+ | several | - | - | -
RNX_LC2W959: Choline ABC transport | ATP + Choline sulfate [extracellular space] + H2O -> ADP + Choline sulfate + H+ + Phosphate | several | - | LC2W_0058 and LC2W_0060 and LC2W_1439 and LC2W_0059 | -
RNX_LC2W761: D-ribose transport out via ABC system | ATP + H2O + rib-D -> ADP + H+ + Phosphate + rib-D [extracellular space] | several | - | LC2W_0319 and LC2W_0318 and LC2W_1348 and LC2W_0316 | -
RNX_LC2W762: D-Ribose ABC transport | ATP + H2O + rib-D [extracellular space] -> ADP + H+ + Phosphate + rib-D | several | - | LC2W_0319 and LC2W_0318 and LC2W_1348 and LC2W_0316 and LC2W_0317 | -